Pathway: Exopolysaccharide biosynthesis - Mycobacterium tuberculosis variant microti
KEGG pathway mmic00543
Organism: Mycobacterium tuberculosis variant microti (Prokaryotes > Bacteria > Actinomycetota > Mycobacterium)
Projected from a reference pathway through KEGG orthologs, so not all of it need apply to this organism.
Class: Metabolism > Glycan biosynthesis and metabolism

[Genes]
- RN08_1458: decaprenyl-phosphate N-acetylglucosaminephosphotransferase [K02851; EC 2.7.8.33, 2.7.8.35]
- RN08_2590: serine acetyltransferase [K00640; EC 2.3.1.30]
